Reactions with no subsystem in an organism or community that the file does not name (part 25 of 34)
Subsystem of consensus_com (YunliEricHsieh/IMIC), a genome-scale metabolic model of an organism or community that the file does not name. It holds 8999 reactions and 2728 genes.

5896. MNXR153517_c1_r
   MNXM77 + MNXM739945 => MNXM1106095  (cytosol_1)
   Genes: b1773 or b2097 or b2925

5897. MNXR153519_c1
   MNXM1106095 => MNXM77 + MNXM739946  (cytosol_1)
   Genes: b2097

5898. MNXR146574_c1
   MNXM739946 => MNXM77  (cytosol_1)
   Genes: b3919

5899. MNXR101551_c1
   MNXM77 => MNXM9 + MNXM310  (cytosol_1)
   Genes: b0963 (can also be spontaneous)

5900. MNXR100355_c1
   MNXM310 + MNXM490899 => MNXM1093274  (cytosol_1)
   Genes: b0187 or b1651

5901. MNXR100353_c1
   H2O + MNXM1093274 => MNXM1 + MNXM731834 + MNXM490899  (cytosol_1)
   Genes: b0212

5902. MNXR100560_c1
   MNXM1 + MNXM91071 => MNXM13 + MNXM6748  (cytosol_1)
   Genes: b4160

5903. MNXR145766_c1
   MNXM1 + MNXM738702 + MNXM727389 => MNXM5 + MNXM7517  (cytosol_1)
   Genes: b0046 or b1004

5904. MNXR110840_c1
   MNXM5 + MNXM726277 => MNXM1 + MNXM738702 + MNXM741595  (cytosol_1)
   Genes: b0356

5905. MNXR114376_c1
   MNXM1 + MNXM1107192 => MNXM13 + MNXM731835  (cytosol_1)
   Genes: b1479

5906. MNXR101275_c1
   MNXM509 + MNXM731835 => MNXM23 + MNXM223  (cytosol_1)
   Genes: b3605 or (b0306 and b0307 and b0308)

5907. MNXR97529_c1
   MNXM223 + MNXM745 => H2O + MNXM509 + MNXM444  (cytosol_1)
   Genes: b0894 or b0896 or b1589 and b0895

5908. MNXR97531_c1_r
   H2O + MNXM2178 + MNXM444 => MNXM558 + MNXM745  (cytosol_1)
   Genes: b0894 or b0896 or b1589 and b0895

5909. MNXR96092_c1
   MNXM1108206 + MNXM509 => MNXM1 + MNXM223 + MNXM599  (cytosol_1)
   Genes: b2574

5910. MNXR189353_c1
   H2O + MNXM1 + MNXM1104781 => MNXM1105905  (cytosol_1)
   Genes: b1393 or b1394 and b2341 or b3846

5911. MNXR148109_c1
   H2O + MNXM1105905 => 2 MNXM1 + MNXM727276 + MNXM1105919  (cytosol_1)
   Genes: b1393

5912. MNXR145204_c1
   MNXM8 + MNXM1105919 => MNXM1 + MNXM10 + MNXM305  (cytosol_1)
   Genes: b3846 and b2341

5913. MNXR145064_c1_r
   MNXM1 + MNXM10 + MNXM731056 => MNXM8 + MNXM731248  (cytosol_1)
   Genes: b1580 or b1776 or b2091

5914. MNXR134516_c1
   MNXM8 + MNXM731248 => MNXM10 + MNXM735496  (cytosol_1)
   Genes: b2091

5915. MNXR145528_c1_r
   MNXM1 + MNXM10 + MNXM731183 => MNXM8 + MNXM1045  (cytosol_1)
   Genes: b1542 or b2172 or b4323

5916. MNXR138624_c1
   MNXM1045 => H2O + MNXM440  (cytosol_1)
   Genes: b4322

5917. MNXR138245_c1
   MNXM8 + MNXM440 => MNXM1 + MNXM10 + MNXM1709  (cytosol_1)
   Genes: b2774 or b2842 or b4266

5918. MNXR101439_c1_r
   MNXM1 + MNXM10 + MNXM46 => MNXM8 + MNXM1107192  (cytosol_1)
   Genes: b2761 or b3236

5919. MNXR101440_c1
   MNXM232 + MNXM1107192 => MNXM191 + MNXM46  (cytosol_1)
   Genes: b2210

5920. MNXR147400_c1
   MNXM46 + MNXM696 => MNXM1108206 + MNXM737312  (cytosol_1)
   Genes: b0928 or b4054

5921. MNXR96085_c1
   MNXM3 + MNXM1108206 => MNXM40333 + MNXM1177  (cytosol_1)
   Genes: b0002 or b3940 or b4024

5922. MNXR96039_c1
   MNXM1 + MNXM738702 + MNXM1177 => MNXM5 + MNXM9 + MNXM361  (cytosol_1)
   Genes: b3433

5923. MNXR97074_c1
   MNXM741173 + MNXM361 => MNXM20 + MNXM840  (cytosol_1)
   Genes: b2662

5924. MNXR146599_c1
   MNXM20 + MNXM741553 => MNXM741173 + MNXM315  (cytosol_1)
   Genes: b4054

5925. MNXR146599_c1_r
   MNXM741173 + MNXM315 => MNXM20 + MNXM741553  (cytosol_1)
   Genes: b4054

5926. MNXR105000_c1
   MNXM20 + MNXM76 => MNXM741173 + MNXM153  (cytosol_1)
   Genes: b0600 or b0928 or b4054 or b3770

5927. MNXR94842_c1_r
   MNXM1 + MNXM10 + MNXM153 => MNXM8 + MNXM988  (cytosol_1)
   Genes: b0801 or b1380

5928. MNXR96365_c1
   H2O + MNXM8 + MNXM371 => 2 MNXM1 + MNXM10 + MNXM217  (cytosol_1)
   Genes: b0312 or b1300 or b1385 or b1415 or b1444 or b1525 or b2661 or b3588

5929. MNXR102248_c1_r
   2 MNXM1 + MNXM10 + MNXM1021 => H2O + MNXM8 + MNXM1410  (cytosol_1)
   Genes: b2661

5930. MNXR95904_c1_r
   MNXM741173 + MNXM1410 => MNXM20 + MNXM792  (cytosol_1)
   Genes: b2662

5931. MNXR102220_c1
   MNXM20 + MNXM741175 => MNXM741173 + MNXM1093051  (cytosol_1)
   Genes: b1302 or b3073

5932. MNXR102220_c1_r
   MNXM741173 + MNXM1093051 => MNXM20 + MNXM741175  (cytosol_1)
   Genes: b1302 or b3073

5933. MNXR147024_c1
   MNXM20 + MNXM741175 => H2O + MNXM1 + MNXM741173 + MNXM1105060  (cytosol_1)
   Genes: b1302 or b3073

5934. MNXR192608_c1_r
   MNXM1105762 + MNXM1105060 => MNXM114 + MNXM1105937  (cytosol_1)
   Genes: b1014

5935. MNXR136760_c1
   MNXM1 + MNXM222 + MNXM1105937 => MNXM1105762 + MNXM69  (cytosol_1)
   Genes: b2979 and b4467 and b4468

5936. MNXR192397_c1_r
   MNXM1105762 + MNXM1106007 => MNXM1 + MNXM1093479 + MNXM1105937  (cytosol_1)
   Genes: b0221

5937. MNXR192647_c1
   MNXM1 + MNXM1107192 + MNXM1105937 => MNXM1105762 + MNXM46  (cytosol_1)
   Genes: b2210

5938. MNXR192647_c1_r
   MNXM1105762 + MNXM46 => MNXM1 + MNXM1107192 + MNXM1105937  (cytosol_1)
   Genes: b2210

5939. MNXR192665_c1
   MNXM1 + MNXM66 + MNXM1105937 => MNXM1105762 + MNXM77  (cytosol_1)
   Genes: b2241 or b2242 or b3426

5940. MNXR192665_c1_r
   MNXM1105762 + MNXM77 => MNXM1 + MNXM66 + MNXM1105937  (cytosol_1)
   Genes: b2241 or b2242 or b3426

5941. MNXR192660_c1
   MNXM1 + MNXM25 + MNXM1105937 => MNXM1105762 + MNXM737340  (cytosol_1)
   Genes: b0722 or b0721 or b4152 or b4151

5942. MNXR153122_c1
   MNXM737340 + MNXM889 => MNXM732986  (cytosol_1)
   Genes: b0823 or b3951

5943. MNXR189171_c1_r
   MNXM737340 + MNXM1103365 => MNXM1104647  (cytosol_1)
   Genes: b1131

5944. MNXR189171_c1
   MNXM1104647 => MNXM737340 + MNXM1103365  (cytosol_1)
   Genes: b1131

5945. MNXR138059_c1_r
   MNXM737340 + MNXM739527 => MNXM722743  (cytosol_1)
   Genes: b3172 or b3960

5946. MNXR138059_c1
   MNXM722743 => MNXM737340 + MNXM739527  (cytosol_1)
   Genes: b3172 or b3960

5947. MNXR101342_c1_r
   MNXM737340 => MNXM1239  (cytosol_1)

5948. MNXR101342_c1
   MNXM1239 => MNXM737340  (cytosol_1)

5949. MNXR95945_c1
   H2O + MNXM739527 => MNXM741175 + MNXM117  (cytosol_1)

5950. MNXR105149_c1
   MNXM3 + MNXM60 + MNXM117 => MNXM1 + MNXM9 + MNXM40333 + MNXM1122  (cytosol_1)
   Genes: b0033

5951. MNXR191939_c1
   MNXM1 + MNXM738702 + MNXM1108176 => MNXM5 + MNXM1233  (cytosol_1)
   Genes: b1781 or b3012

5952. MNXR192072_c1_r
   MNXM8 + MNXM1233 => MNXM1 + MNXM10 + MNXM1108175  (cytosol_1)
   Genes: b1781 or b3012

5953. MNXR102495_c1_r
   MNXM1 + MNXM10 + MNXM1514 => MNXM8 + MNXM1407  (cytosol_1)
   Genes: b2320

5954. MNXR94902_c1
   MNXM8 + MNXM872 => MNXM1 + MNXM10 + MNXM244  (cytosol_1)
   Genes: b0311

5955. MNXR191291_c1_r
   MNXM1 + MNXM10 + MNXM1107898 => MNXM8 + MNXM1104463  (cytosol_1)
   Genes: b2705

5956. MNXR191243_c1
   H2O + MNXM1104463 => MNXM9 + MNXM736685  (cytosol_1)
   Genes: b1727

5957. MNXR188678_c1
   MNXM9 + MNXM1101283 => MNXM1 + MNXM216 + MNXM1103205  (cytosol_1)
   Genes: b2407 or b2593

5958. MNXR146406_c1
   MNXM1 + MNXM20 + MNXM799 => MNXM13 + MNXM730932  (cytosol_1)
   Genes: b2264

5959. MNXR150169_c1
   MNXM730932 => MNXM23 + MNXM727528  (cytosol_1)
   Genes: b2263

5960. MNXR148517_c1
   MNXM727528 => H2O + MNXM1212  (cytosol_1)
   Genes: b2261

5961. MNXR111785_c1
   H2O + MNXM1 + MNXM6115 => MNXM729302 + MNXM6908  (cytosol_1)
   Genes: b2143

5962. MNXR111786_c1
   MNXM9 + MNXM6908 => MNXM1993 + MNXM5554  (cytosol_1)
   Genes: b4382

5963. MNXR95070_c1
   MNXM1 + MNXM738702 + MNXM1993 => MNXM5 + MNXM6119  (cytosol_1)
   Genes: b2146 and b2147

5964. MNXR110848_c1
   MNXM5 + MNXM740839 => MNXM738702 + MNXM13 + MNXM728676  (cytosol_1)
   Genes: b0868

5965. MNXR192003_c1
   MNXM738702 + 2 MNXM735438 + 2 MNXM1107902 => MNXM1 + MNXM5 + 2 MNXM732398  (cytosol_1)
   Genes: b2552

5966. MNXR152890_c1
   H2O + 2 MNXM1 + MNXM7058 => MNXM729302 + MNXM13 + MNXM726453  (cytosol_1)
   Genes: b0219

5967. MNXR109676_c1_r
   MNXM729302 + MNXM733673 => H2O + MNXM729985  (cytosol_1)
   Genes: b0516

5968. MNXR109676_c1
   H2O + MNXM729985 => MNXM729302 + MNXM733673  (cytosol_1)
   Genes: b0516

5969. MNXR107837_c1
   MNXM5 + MNXM733673 => MNXM1 + MNXM738702 + MNXM1088  (cytosol_1)
   Genes: b0517

5970. MNXR107837_c1_r
   MNXM1 + MNXM738702 + MNXM1088 => MNXM5 + MNXM733673  (cytosol_1)
   Genes: b0517

5971. MNXR153351_c1
   MNXM5 + MNXM733956 => MNXM1 + MNXM738702 + MNXM733586  (cytosol_1)
   Genes: b0578

5972. MNXR136772_c1
   2 MNXM1 + MNXM732398 + 2 MNXM5750 => H2O + MNXM107 + 2 MNXM91585  (cytosol_1)
   Genes: b2203 and b2206

5973. rxn90093_c1
   2 MNXM1 + MNXM107 + MNXM731962 => H2O + MNXM731953 + MNXM1107903  (cytosol_1)
   Genes: b0734 or b0979

5974. MNXR192004_c1
   MNXM738702 + 2 MNXM735438 + 2 MNXM1107903 => MNXM1 + MNXM5 + 2 MNXM732398  (cytosol_1)
   Genes: b2552

5975. MNXR148456_c1
   H2O + MNXM1 + MNXM734337 => MNXM741173 + MNXM726749  (cytosol_1)
   Genes: b3447

5976. MNXR149049_c1
   H2O + MNXM726749 => MNXM1 + MNXM29 + MNXM726965  (cytosol_1)
   Genes: b4260

5977. MNXR188902_c1
   2 MNXM1 + 2 MNXM738702 + MNXM617 => 2 MNXM5 + MNXM1103936  (cytosol_1)
   Genes: b0048 or b1606 and b1101 or b1621

5978. MNXR191201_c1_r
   MNXM1 + MNXM1103936 + MNXM257 + MNXM1105928 => MNXM234 + MNXM1107623 + MNXM1102150  (cytosol_1)
   Genes: b2827

5979. MNXR191201_c1
   MNXM234 + MNXM1107623 + MNXM1102150 => MNXM1 + MNXM1103936 + MNXM257 + MNXM1105928  (cytosol_1)
   Genes: b2827

5980. MNXR192639_c1
   MNXM3 + MNXM1105928 => MNXM11 + MNXM1105937  (cytosol_1)
   Genes: b0025

5981. MNXR192608_c1
   MNXM114 + MNXM1105937 => MNXM1105762 + MNXM1105060  (cytosol_1)
   Genes: b1014

5982. MNXR188798_c1
   MNXM1 + MNXM738702 + MNXM1104685 => MNXM5 + MNXM4928  (cytosol_1)
   Genes: b2341 or b3846

5983. MNXR188798_c1_r
   MNXM5 + MNXM4928 => MNXM1 + MNXM738702 + MNXM1104685  (cytosol_1)
   Genes: b2341 or b3846

5984. MNXR188800_c1
   MNXM1 + MNXM738702 + MNXM1104695 => MNXM5 + MNXM4926  (cytosol_1)
   Genes: b2341 or b3846

5985. MNXR188800_c1_r
   MNXM5 + MNXM4926 => MNXM1 + MNXM738702 + MNXM1104695  (cytosol_1)
   Genes: b2341 or b3846

5986. MNXR188802_c1
   MNXM1 + MNXM738702 + MNXM1103776 => MNXM5 + MNXM162724  (cytosol_1)
   Genes: b2341 or b3846

5987. MNXR188802_c1_r
   MNXM5 + MNXM162724 => MNXM1 + MNXM738702 + MNXM1103776  (cytosol_1)
   Genes: b2341 or b3846

5988. MNXR188804_c1
   MNXM1 + MNXM738702 + MNXM1104699 => MNXM5 + MNXM4929  (cytosol_1)
   Genes: b2341 or b3846

5989. MNXR188804_c1_r
   MNXM5 + MNXM4929 => MNXM1 + MNXM738702 + MNXM1104699  (cytosol_1)
   Genes: b2341 or b3846

5990. MNXR125514_c1
   H2O + MNXM1 + MNXM1104649 => MNXM10007  (cytosol_1)
   Genes: b1393 or b1394 and b2341 or b3846

5991. MNXR125514_c1_r
   MNXM10007 => H2O + MNXM1 + MNXM1104649  (cytosol_1)
   Genes: b1393 or b1394 and b2341 or b3846

5992. MNXR190958_c1_r
   H2O + MNXM1104649 => MNXM1104693  (cytosol_1)
   Genes: b1393 or b1394 and b2341 or b3846

5993. MNXR190958_c1
   MNXM1104693 => H2O + MNXM1104649  (cytosol_1)
   Genes: b1393 or b1394 and b2341 or b3846

5994. MNXR188214_c1
   MNXM8 + MNXM1104693 => MNXM1 + MNXM10 + MNXM1104585  (cytosol_1)
   Genes: b3846 and b2341

5995. MNXR146499_c1_r
   MNXM1 + MNXM10 + MNXM728349 => MNXM8 + MNXM2011  (cytosol_1)
   Genes: b1521

5996. MNXR138045_c1
   MNXM2011 => H2O + MNXM440  (cytosol_1)
   Genes: b3091

5997. MNXR173220_c1
   MNXM3 + MNXM440 => MNXM1 + MNXM40333 + MNXM90136  (cytosol_1)
   Genes: b3526

5998. MNXR137622_c1
   12 MNXM1 + 8 MNXM738702 + 4 MNXM731940 + MNXM8756 => 4 H2O + 8 MNXM5 + 4 MNXM13 + 4 MNXM740696 + MNXM8748  (cytosol_1)
   Genes: b1095 or b2323

5999. MNXR152666_c1
   MNXM5 + MNXM733097 => MNXM1 + MNXM738702 + MNXM728603  (cytosol_1)
   Genes: b0037 or b1701 or b1805 or b2371 or b1093

6000. MNXR137623_c1
   12 MNXM1 + 8 MNXM738702 + 4 MNXM731940 + MNXM7450 => 4 H2O + 8 MNXM5 + 4 MNXM13 + 4 MNXM740696 + MNXM8750  (cytosol_1)
   Genes: b1095 or b2323

6001. MNXR152676_c1
   MNXM5 + MNXM733050 => MNXM1 + MNXM738702 + MNXM728607  (cytosol_1)
   Genes: b0037 or b1701 or b1805 or b2371 or b1093

6002. MNXR137624_c1
   15 MNXM1 + 10 MNXM738702 + 5 MNXM731940 + MNXM8603 => 5 H2O + 10 MNXM5 + 5 MNXM13 + 5 MNXM740696 + MNXM8998  (cytosol_1)
   Genes: b1095 or b2323

6003. MNXR152672_c1
   MNXM5 + MNXM728726 => MNXM1 + MNXM738702 + MNXM727386  (cytosol_1)
   Genes: b0037 or b1701 or b1805 or b2371 or b1093

6004. MNXR137626_c1
   15 MNXM1 + 10 MNXM738702 + 5 MNXM731940 + MNXM8756 => 5 H2O + 10 MNXM5 + 5 MNXM13 + 5 MNXM740696 + MNXM8752  (cytosol_1)
   Genes: b1095 or b2323

6005. MNXR152659_c1
   MNXM5 + MNXM733306 => MNXM1 + MNXM738702 + MNXM728599  (cytosol_1)
   Genes: b0037 or b1701 or b1805 or b2371 or b1093

6006. MNXR137628_c1
   18 MNXM1 + 12 MNXM738702 + 6 MNXM731940 + MNXM8603 => 6 H2O + 12 MNXM5 + 6 MNXM13 + 6 MNXM740696 + MNXM8708  (cytosol_1)
   Genes: b1095 or b2323

6007. MNXR152680_c1
   MNXM5 + MNXM725897 => MNXM1 + MNXM738702 + MNXM728611  (cytosol_1)
   Genes: b0037 or b1701 or b1805 or b2371 or b1093

6008. MNXR192159_c1
   MNXM1 + MNXM738702 + MNXM730284 => MNXM5 + MNXM729267  (cytosol_1)
   Genes: b0207

6009. MNXR152663_c1
   MNXM5 + MNXM728567 => MNXM1 + MNXM738702 + MNXM728615  (cytosol_1)
   Genes: b0037 or b1701 or b1805 or b2371 or b1093

6010. MNXR112360_c1
   3 MNXM1 + MNXM2588 => MNXM5657  (cytosol_1)
   Genes: b0331

6011. MNXR112360_c1_r
   MNXM5657 => 3 MNXM1 + MNXM2588  (cytosol_1)
   Genes: b0331

6012. MNXR149752_c1
   MNXM1 + MNXM738702 + MNXM726449 => MNXM5 + MNXM734600  (cytosol_1)
   Genes: b0207

6013. MNXR147413_c1
   MNXM5 + MNXM731619 => MNXM1 + MNXM738702 + MNXM1105946  (cytosol_1)
   Genes: b2341 or b3846

6014. MNXR145167_c1_r
   MNXM1 + MNXM10 + MNXM1105946 => MNXM8 + MNXM729189  (cytosol_1)
   Genes: b1395 and b2341 or b3846

6015. MNXR145167_c1
   MNXM8 + MNXM729189 => MNXM1 + MNXM10 + MNXM1105946  (cytosol_1)
   Genes: b1395 and b2341 or b3846

6016. MNXR100289_c1_r
   MNXM1 + MNXM10 + MNXM20 + MNXM37 => MNXM8 + 2 MNXM741173  (cytosol_1)
   Genes: b2146 or b2887 and b2468 or b3212 or b3213

6017. MNXR102169_c1
   MNXM741173 + MNXM1514 => MNXM759 + MNXM20  (cytosol_1)
   Genes: b0907

6018. MNXR107118_c1
   MNXM20 + MNXM282 => MNXM741173 + MNXM434  (cytosol_1)
   Genes: b2662

6019. MNXR110697_c1
   H2O + MNXM8 + MNXM434 => 2 MNXM1 + MNXM10 + MNXM1949  (cytosol_1)
   Genes: b1525 or b2661

6020. MNXR152122_c1_r
   3 MNXM1 + 2 MNXM10 + MNXM1104890 => H2O + 2 MNXM8 + MNXM1104702  (cytosol_1)
   Genes: b2028

6021. MNXR152164_c1
   MNXM1104702 + MNXM738100 => MNXM1102128 + MNXM737975  (cytosol_1)
   Genes: b3628

6022. MNXR111814_c1_r
   MNXM1102128 + MNXM7773 => MNXM1104890 + MNXM735019  (cytosol_1)
   Genes: b3615

6023. MNXR188952_c1
   MNXM8 + MNXM1104890 => MNXM10 + MNXM13 + MNXM1505  (cytosol_1)
   Genes: b2255

6024. MNXR106701_c1_r
   MNXM1 + MNXM10 + MNXM731896 => MNXM8 + MNXM1731  (cytosol_1)
   Genes: b2541

6025. MNXR101019_c1
   H2O + MNXM8 + MNXM909 => 2 MNXM1 + MNXM10 + MNXM731834  (cytosol_1)
   Genes: b0312 or b1300 or b1385 or b1415 or b1444 or b1525 or b2661 or b3588

6026. MNXR145654_c1_r
   MNXM1 + MNXM10 + MNXM729613 => MNXM8 + MNXM1104590  (cytosol_1)
   Genes: b1542 or b2172 or b4323

6027. MNXR191993_c1
   MNXM8 + MNXM1104590 => MNXM1 + MNXM10 + MNXM1105842  (cytosol_1)
   Genes: b0325 or b4269

6028. MNXR146382_c1_r
   MNXM1 + MNXM10 + MNXM729613 => MNXM8 + MNXM736685  (cytosol_1)
   Genes: b1774

6029. MNXR100310_c1
   H2O + MNXM8 + MNXM435 => 2 MNXM1 + MNXM10 + MNXM732052  (cytosol_1)
   Genes: b0312 or b1300 or b1385 or b1415 or b1444 or b2661 or b3588

6030. MNXR190916_c1_r
   MNXM1 + MNXM10 + MNXM281 => MNXM8 + MNXM1103936  (cytosol_1)
   Genes: b0048 or b1606 and b1101 or b1621

6031. MNXR107157_c1
   MNXM8 + MNXM740330 => MNXM1 + MNXM10 + MNXM461  (cytosol_1)
   Genes: b1781 or b3012

6032. MNXR191943_c1_r
   MNXM1 + MNXM10 + MNXM1108073 => MNXM8 + MNXM9 + MNXM739946  (cytosol_1)
   Genes: b1779 or b2927

6033. MNXR152015_c1
   MNXM733314 + MNXM739946 => MNXM1104056 + MNXM186  (cytosol_1)
   Genes: b2465 or b2935

6034. MNXR143595_c1_r
   MNXM1104056 + MNXM1108350 => MNXM256 + MNXM733314  (cytosol_1)
   Genes: b2465 or b2935

6035. MNXR112107_c1
   MNXM733314 + MNXM739946 => MNXM1107898 + MNXM258  (cytosol_1)
   Genes: b0008 or b2464

6036. MNXR146501_c1_r
   MNXM1107898 + MNXM258 => MNXM739945 + MNXM733314  (cytosol_1)
   Genes: b0008 or b2464

6037. MNXR134290_c1
   MNXM1103718 + MNXM733314 => MNXM1 + MNXM1102191 + MNXM507505  (cytosol_1)
   Genes: b3916

6038. MNXR146326_c1
   MNXM741334 + MNXM1102191 => H2O + MNXM729076 + MNXM411  (cytosol_1)
   Genes: b0492 or b2675 or (b2234 and b2235) or (b2234 and b2235 and b2582) or (b2234 and b2235 and b3781)

6039. MNXR101939_c1
   MNXM3 + MNXM411 => MNXM40333 + MNXM360  (cytosol_1)
   Genes: b0474 or b2518

6040. MNXR97203_c1
   H2O + MNXM360 => MNXM1 + MNXM11 + MNXM266  (cytosol_1)
   Genes: b1759 or b2251 or b2781

6041. MNXR112445_c1
   MNXM1 + MNXM738702 + MNXM163690 => MNXM5 + MNXM730973  (cytosol_1)
   Genes: b0207

6042. MNXR147860_c1
   MNXM5 + MNXM740827 => MNXM1 + MNXM738702 + MNXM733553  (cytosol_1)
   Genes: b1781 or b3012

6043. MNXR112449_c1
   MNXM1 + MNXM738702 + MNXM164167 => MNXM5 + MNXM163216  (cytosol_1)
   Genes: b0207

6044. MNXR112449_c1_r
   MNXM5 + MNXM163216 => MNXM1 + MNXM738702 + MNXM164167  (cytosol_1)
   Genes: b0207

6045. MNXR173151_c1
   MNXM1 + MNXM738702 + MNXM112 => MNXM5 + MNXM1233  (cytosol_1)
   Genes: b1781 or b3012

6046. MNXR173151_c1_r
   MNXM5 + MNXM1233 => MNXM1 + MNXM738702 + MNXM112  (cytosol_1)
   Genes: b1781 or b3012

6047. MNXR153746_c1
   MNXM112 => MNXM1108176  (cytosol_1)
   Genes: b0756

6048. MNXR153746_c1_r
   MNXM1108176 => MNXM112  (cytosol_1)
   Genes: b0756

6049. MNXR173148_c1
   MNXM3 + MNXM112 => MNXM1 + MNXM40333 + MNXM1106067  (cytosol_1)
   Genes: b0757

6050. MNXR153718_c1
   H2O + MNXM1106067 => MNXM9 + MNXM1108176  (cytosol_1)
   Genes: b0980 or b1002

6051. MNXR188732_c1
   MNXM9 + MNXM1104207 => MNXM761 + MNXM1103205  (cytosol_1)
   Genes: b3831

6052. MNXR107431_c1
   MNXM9 + MNXM730841 => MNXM1 + MNXM1103205 + MNXM1094080  (cytosol_1)
   Genes: b3831

6053. MNXR191940_c1
   MNXM1 + MNXM738702 + MNXM1108175 => MNXM5 + MNXM1233  (cytosol_1)
   Genes: b1781 or b3012

6054. MNXR191940_c1_r
   MNXM5 + MNXM1233 => MNXM1 + MNXM738702 + MNXM1108175  (cytosol_1)
   Genes: b1781 or b3012

6055. MNXR192436_c1
   MNXM3 + MNXM1108175 => MNXM1 + MNXM40333 + MNXM1106067  (cytosol_1)
   Genes: b0757

6056. MNXR144933_c1
   MNXM1101474 + MNXM1106067 => MNXM11 + MNXM1104754  (cytosol_1)
   Genes: b0758

6057. MNXR109033_c1
   H2O + 2 MNXM1 + MNXM1015 => MNXM729302 + MNXM13 + MNXM162802  (cytosol_1)
   Genes: b0219

6058. MNXR173403_c1
   H2O + 2 MNXM1 + MNXM1015 => MNXM729302 + MNXM13 + MNXM732376  (cytosol_1)
   Genes: b0219

6059. MNXR151409_c1
   MNXM20 + MNXM732376 => MNXM741173 + MNXM305  (cytosol_1)
   Genes: b1302 or b2662

6060. MNXR101668_c1
   H2O + MNXM8 + MNXM727276 + MNXM305 => MNXM1 + MNXM10 + MNXM60 + MNXM1106156  (cytosol_1)
   Genes: b0312 or b1300 or b1385 or b1415 or b1444 or b2661 or b3588

6061. MNXR105209_c1_r
   2 MNXM1 + MNXM10 + MNXM164 => H2O + MNXM8 + MNXM577  (cytosol_1)
   Genes: b0312 or b1300 or b1385 or b1415 or b1444 or b1525 or b2661

6062. MNXR107167_c1
   MNXM8 + MNXM1107139 => MNXM1 + MNXM734590 + MNXM10  (cytosol_1)
   Genes: b1241 or b2453 or b2799 or b3589

6063. MNXR96365_c1_r
   2 MNXM1 + MNXM10 + MNXM217 => H2O + MNXM8 + MNXM371  (cytosol_1)
   Genes: b0312 or b1300 or b1385 or b1415 or b1444 or b1525 or b2661 or b3588

6064. MNXR146765_c1
   MNXM8 + MNXM737068 => MNXM1 + MNXM10 + MNXM731281  (cytosol_1)
   Genes: b1774

6065. MNXR138245_c1_r
   MNXM1 + MNXM10 + MNXM1709 => MNXM8 + MNXM440  (cytosol_1)
   Genes: b2774 or b2842 or b4266

6066. MNXR151636_c1
   MNXM8 + MNXM740330 => MNXM1 + MNXM10 + MNXM727819  (cytosol_1)
   Genes: b2842

6067. MNXR94902_c1_r
   MNXM1 + MNXM10 + MNXM244 => MNXM8 + MNXM872  (cytosol_1)
   Genes: b0311

6068. MNXR107239_c1
   MNXM8 + MNXM984 => MNXM10 + MNXM13 + MNXM263  (cytosol_1)
   Genes: b0073 or b1800

6069. MNXR107157_c1_r
   MNXM1 + MNXM10 + MNXM461 => MNXM8 + MNXM740330  (cytosol_1)
   Genes: b1781 or b3012

6070. MNXR173232_c1
   MNXM8 + MNXM740330 => MNXM1 + MNXM10 + MNXM730690  (cytosol_1)
   Genes: b1781 or b3012

6071. MNXR107167_c1_r
   MNXM1 + MNXM734590 + MNXM10 => MNXM8 + MNXM1107139  (cytosol_1)
   Genes: b1241 or b2453 or b2799 or b3589

6072. MNXR147471_c1
   MNXM8 + MNXM1100481 => MNXM1 + MNXM10 + MNXM315  (cytosol_1)
   Genes: b1380

6073. MNXR145248_c1_r
   MNXM1 + MNXM10 + MNXM730402 => MNXM8 + MNXM1103903  (cytosol_1)
   Genes: b0868

6074. MNXR146215_c1
   H2O + MNXM8 + MNXM1105990 => 2 MNXM1 + MNXM10 + MNXM1107683  (cytosol_1)
   Genes: b0312 or b1300 or b1385 or b1415 or b1444 or b1525 or b2661 or b3588

6075. MNXR146765_c1_r
   MNXM1 + MNXM10 + MNXM731281 => MNXM8 + MNXM737068  (cytosol_1)
   Genes: b1774

6076. MNXR173194_c1
   MNXM5 + MNXM737068 => MNXM1 + MNXM738702 + MNXM146363  (cytosol_1)
   Genes: b1781 or b3012

6077. MNXR134053_c1
   MNXM146363 => MNXM731281  (cytosol_1)
   Genes: b3565

6078. MNXR146751_c1_r
   MNXM731281 => MNXM169454  (cytosol_1)
   Genes: b3565

6079. MNXR146762_c1_r
   MNXM1 + MNXM738702 + MNXM169454 => MNXM5 + MNXM737068  (cytosol_1)
   Genes: b1781 or b3012

6080. MNXR95038_c1
   MNXM5 + MNXM732410 => MNXM738702 + MNXM13 + MNXM730540  (cytosol_1)
   Genes: b0868

6081. MNXR102540_c1
   MNXM738702 + MNXM1218 => MNXM5 + MNXM734080  (cytosol_1)
   Genes: b3553

6082. MNXR95746_c1
   H2O + MNXM5 + MNXM518 => 2 MNXM1 + MNXM738702 + MNXM383  (cytosol_1)
   Genes: b0312 or b1300 or b1385 or b1415 or b1444 or b1525 or b2661 or b3588

6083. MNXR188864_c1
   MNXM1 + MNXM738702 + MNXM1104774 => MNXM5 + MNXM727276 + MNXM172  (cytosol_1)
   Genes: b1241

6084. MNXR188864_c1_r
   MNXM5 + MNXM727276 + MNXM172 => MNXM1 + MNXM738702 + MNXM1104774  (cytosol_1)
   Genes: b1241

6085. MNXR107306_c1
   MNXM1104774 + MNXM731593 => MNXM25 + MNXM1104235  (cytosol_1)
   Genes: b2371

6086. MNXR195397_c1
   MNXM1104235 => H2O + MNXM1137668  (cytosol_1)
   Genes: b1393

6087. MNXR107306_c1_r
   MNXM25 + MNXM1104235 => MNXM1104774 + MNXM731593  (cytosol_1)
   Genes: b2371

6088. MNXR152934_c1
   MNXM1104774 + MNXM1277 => MNXM727276 + MNXM735017  (cytosol_1)
   Genes: b0727

6089. MNXR145883_c1
   MNXM3 + MNXM727276 + MNXM737266 => 2 MNXM1 + MNXM11 + MNXM728294 + MNXM1104563  (cytosol_1)
   Genes: b1398

6090. MNXR101737_c1
   MNXM1 + MNXM738702 + MNXM244 => MNXM5 + MNXM872  (cytosol_1)
   Genes: b1008

6091. MNXR111838_c1
   H2O + MNXM5 + MNXM2968 => 2 MNXM1 + MNXM738702 + MNXM5656  (cytosol_1)
   Genes: b0312 or b1300 or b1385 or b1415 or b1444 or b1525 or b2661 or b3588

6092. MNXR112800_c1
   2 MNXM1 + 2 MNXM738702 + MNXM19347 => 2 H2O + 2 MNXM5 + MNXM1093360  (cytosol_1)
   Genes: b0888

6093. MNXR107731_c1
   MNXM5 + MNXM740328 => MNXM1 + MNXM738702 + MNXM1105793  (cytosol_1)
   Genes: b3012

6094. MNXR107731_c1_r
   MNXM1 + MNXM738702 + MNXM1105793 => MNXM5 + MNXM740328  (cytosol_1)
   Genes: b3012

6095. MNXR112467_c1
   MNXM5 + MNXM738759 => MNXM1 + MNXM738702 + MNXM2593  (cytosol_1)
   Genes: b1271

6096. MNXR112851_c1
   MNXM1 + MNXM1104890 + MNXM4356 => MNXM1102128 + MNXM19914  (cytosol_1)
   Genes: b3615

6097. MNXR111816_c1_r
   MNXM1102128 + MNXM11141 => MNXM1104890 + MNXM729654  (cytosol_1)
   Genes: b3615

6098. MNXR111814_c1
   MNXM1104890 + MNXM735019 => MNXM1102128 + MNXM7773  (cytosol_1)
   Genes: b3615

6099. MNXR150200_c1_r
   MNXM1102128 + MNXM741080 => MNXM1104890 + MNXM169484  (cytosol_1)
   Genes: b3615

6100. MNXR111816_c1
   MNXM1104890 + MNXM729654 => MNXM1102128 + MNXM11141  (cytosol_1)
   Genes: b3615

6101. MNXR150202_c1_r
   MNXM1102128 + MNXM741082 => MNXM1104890 + MNXM169484  (cytosol_1)
   Genes: b3615

6102. MNXR150200_c1
   MNXM1104890 + MNXM169484 => MNXM1102128 + MNXM741080  (cytosol_1)
   Genes: b3615

6103. MNXR144775_c1_r
   MNXM1102128 + MNXM448 => MNXM1104702 + MNXM1105856  (cytosol_1)
   Genes: b1896

6104. MNXR152177_c1
   MNXM1104702 + MNXM738094 => MNXM1102128 + MNXM738097  (cytosol_1)
   Genes: b3626

6105. MNXR106962_c1_r
   MNXM1102128 + MNXM10548 => MNXM1104890 + MNXM162349  (cytosol_1)
   Genes: b3615

6106. MNXR150202_c1
   MNXM1104890 + MNXM169484 => MNXM1102128 + MNXM741082  (cytosol_1)
   Genes: b3615

6107. MNXR152260_c1_r
   MNXM1102128 + MNXM448 => MNXM1104702 + MNXM1105855  (cytosol_1)
   Genes: b1896

6108. MNXR152175_c1
   MNXM1104702 + MNXM737975 => MNXM1102128 + MNXM738094  (cytosol_1)
   Genes: b3627

6109. MNXR112850_c1_r
   MNXM1102128 + MNXM14692 => MNXM1104890 + MNXM4356  (cytosol_1)
   Genes: b3615

6110. MNXR106962_c1
   MNXM1104890 + MNXM162349 => MNXM1102128 + MNXM10548  (cytosol_1)
   Genes: b3615

6111. MNXR112851_c1_r
   MNXM1102128 + MNXM19914 => MNXM1 + MNXM1104890 + MNXM4356  (cytosol_1)
   Genes: b3615

6112. MNXR188956_c1
   H2O + MNXM1104890 => MNXM1105765 + MNXM1102128  (cytosol_1)
   Genes: b3615

6113. MNXR141300_c1_r
   MNXM1102128 + MNXM734818 => MNXM1104702 + MNXM1104341  (cytosol_1)
   Genes: b3626

6114. MNXR189532_c1
   MNXM3 + MNXM1104341 => 4 MNXM1 + MNXM40333 + MNXM75132  (cytosol_1)
   Genes: b3630

6115. MNXR177766_c1
   2 MNXM1 + MNXM1168 + 2 MNXM169 => H2O + MNXM606 + 2 MNXM178  (cytosol_1)
   Genes: b2515

6116. MNXR192291_c1
   H2O + MNXM606 + MNXM1105930 => 2 MNXM1 + MNXM1168 + MNXM1107626  (cytosol_1)
   Genes: b2515

6117. MNXR192291_c1_r
   2 MNXM1 + MNXM1168 + MNXM1107626 => H2O + MNXM606 + MNXM1105930  (cytosol_1)
   Genes: b2515

6118. MNXR145182_c1
   MNXM1168 + MNXM727373 => H2O + MNXM606 + MNXM727363  (cytosol_1)
   Genes: b2515

6119. MNXR145133_c1_r
   2 MNXM490899 + MNXM727363 => MNXM729383 + MNXM727373  (cytosol_1)

6120. MNXR108523_c1
   MNXM5 + MNXM727373 => MNXM1 + MNXM738702 + MNXM727363  (cytosol_1)
   Genes: b4136

6121. MNXR145493_c1
   MNXM1 + MNXM731940 => MNXM13 + MNXM727677  (cytosol_1)
   Genes: b1095 or b2323

6122. MNXR152849_c1_r
   MNXM727276 + MNXM727677 => MNXM1104266 + MNXM740696  (cytosol_1)
   Genes: b0037 or b1091 or b1701 or b1805 or b2371 and b0586

6123. MNXR136136_c1
   2 MNXM1104266 + MNXM408 => 2 MNXM1 + 2 MNXM727276 + MNXM4676  (cytosol_1)
   Genes: b1584

6124. MNXR112247_c1
   MNXM1 + MNXM83 + MNXM1102546 => MNXM11 + MNXM7283  (cytosol_1)
   Genes: b0174

6125. MNXR112248_c1
   MNXM83 + MNXM7283 => MNXM1 + MNXM11 + MNXM7286  (cytosol_1)
   Genes: b0174

6126. MNXR182036_c1
   MNXM1 + MNXM738702 + MNXM17203 => MNXM5 + MNXM8527  (cytosol_1)
   Genes: b0046 or b1004

6127. MNXR191122_c1
   MNXM5 + MNXM162 => MNXM738702 + MNXM13 + MNXM20  (cytosol_1)
   Genes: b1136

6128. MNXR95160_c1
   MNXM20 + MNXM268 => MNXM741173 + MNXM263  (cytosol_1)
   Genes: b1302 or b2662

6129. MNXR95160_c1_r
   MNXM741173 + MNXM263 => MNXM20 + MNXM268  (cytosol_1)
   Genes: b1302 or b2662

6130. MNXR107300_c1
   MNXM20 + MNXM279 => MNXM741173 + MNXM1887  (cytosol_1)
   Genes: b0312 or b1300 or b1385 or b1444 or b2661 or b3588

6131. MNXR107300_c1_r
   MNXM741173 + MNXM1887 => MNXM20 + MNXM279  (cytosol_1)
   Genes: b0312 or b1300 or b1385 or b1444 or b2661 or b3588

6132. MNXR95161_c1
   MNXM20 + MNXM713 => MNXM741173 + MNXM594  (cytosol_1)
   Genes: b0928 or b4054

6133. MNXR95161_c1_r
   MNXM741173 + MNXM594 => MNXM20 + MNXM713  (cytosol_1)
   Genes: b0928 or b4054

6134. MNXR147724_c1
   MNXM20 + MNXM1108289 => MNXM741173 + MNXM2484  (cytosol_1)
   Genes: b0928 or b4054

6135. MNXR147724_c1_r
   MNXM741173 + MNXM2484 => MNXM20 + MNXM1108289  (cytosol_1)
   Genes: b0928 or b4054

6136. MNXR151806_c1
   MNXM20 + MNXM730546 => MNXM741173 + MNXM10318  (cytosol_1)
   Genes: b0928 or b4054

6137. MNXR151806_c1_r
   MNXM741173 + MNXM10318 => MNXM20 + MNXM730546  (cytosol_1)
   Genes: b0928 or b4054

6138. MNXR148082_c1
   MNXM20 + MNXM733010 => MNXM741173 + MNXM894  (cytosol_1)
   Genes: b2245 or b3126

6139. MNXR162393_c1
   MNXM741173 + MNXM541 => MNXM20 + MNXM1094062  (cytosol_1)
   Genes: b0907

6140. MNXR162386_c1
   H2O + MNXM1094062 => MNXM9 + MNXM737787  (cytosol_1)
   Genes: b4388

6141. MNXR103266_c1
   MNXM4507 + MNXM737787 => MNXM1 + MNXM1103302 + MNXM7659  (cytosol_1)
   Genes: b2585

6142. MNXR136258_c1_r
   MNXM1103302 + MNXM11396 => MNXM66 + MNXM8381  (cytosol_1)
   Genes: b1912

6143. MNXR102590_c1
   MNXM66 + MNXM736328 => MNXM1 + MNXM1103302 + MNXM5272  (cytosol_1)
   Genes: b1912

6144. MNXR136259_c1_r
   MNXM1103302 + MNXM11360 => MNXM66 + MNXM8378  (cytosol_1)
   Genes: b1912

6145. MNXR102591_c1
   MNXM66 + MNXM736325 => MNXM1 + MNXM1103302 + MNXM5271  (cytosol_1)
   Genes: b1912

6146. MNXR136260_c1_r
   MNXM1103302 + MNXM11394 => MNXM66 + MNXM8380  (cytosol_1)
   Genes: b1912

6147. MNXR145988_c1
   MNXM66 + MNXM1104403 => MNXM1 + MNXM1103302 + MNXM734044  (cytosol_1)
   Genes: b1912

6148. MNXR145671_c1_r
   MNXM1 + MNXM1103302 + MNXM1103668 => MNXM1108329 + MNXM75133  (cytosol_1)
   Genes: b3624

6149. MNXR145665_c1
   MNXM1108329 + MNXM731760 => MNXM1 + MNXM1103302 + MNXM1101307  (cytosol_1)
   Genes: b3633

6150. MNXR145669_c1
   MNXM1108329 + MNXM1101307 => MNXM1 + MNXM1103302 + MNXM1104740  (cytosol_1)
   Genes: b3633

6151. MNXR149152_c1
   MNXM1104740 + MNXM726235 => MNXM740696 + MNXM731017  (cytosol_1)
   Genes: b1054

6152. MNXR149107_c1
   MNXM728548 + MNXM731017 => MNXM740696 + MNXM730505  (cytosol_1)
   Genes: b1855

6153. MNXR100602_c1
   3 MNXM1 + MNXM1108522 + MNXM730505 => MNXM40333 + MNXM2680  (cytosol_1)
   Genes: b3621

6154. MNXR188232_c1
   MNXM1108522 + MNXM2680 => MNXM40333 + MNXM1104341  (cytosol_1)
   Genes: b3620

6155. MNXR188232_c1_r
   MNXM40333 + MNXM1104341 => MNXM1108522 + MNXM2680  (cytosol_1)
   Genes: b3620

6156. MNXR100606_c1
   MNXM1108522 + MNXM75132 => MNXM40333 + MNXM56168  (cytosol_1)
   Genes: b3632

6157. MNXR190870_c1_r
   MNXM40333 + MNXM1102191 => MNXM3 + MNXM1103302  (cytosol_1)
   Genes: b0910

6158. MNXR190597_c1
   MNXM3 + MNXM1103715 => MNXM1 + MNXM40333 + MNXM1104880  (cytosol_1)
   Genes: b1993

6159. rxn90013_c1
   MNXM1 + MNXM3 + MNXM39 => H2O + MNXM13 + MNXM286  (cytosol_1)
   Genes: b4238

6160. MNXR97173_c1
   H2O + MNXM286 => MNXM1 + MNXM11 + MNXM432  (cytosol_1)
   Genes: b1865 or b2781

6161. rxn90014_c1
   MNXM1 + MNXM39 + MNXM1103718 => H2O + MNXM13 + MNXM360  (cytosol_1)
   Genes: b4238

6162. MNXR190896_c1
   MNXM1103104 + MNXM360 => MNXM1 + MNXM411 + MNXM1104823  (cytosol_1)
   Genes: b2066

6163. rxn90015_c1
   MNXM1 + MNXM1103553 + MNXM39 => H2O + MNXM13 + MNXM344  (cytosol_1)
   Genes: b4238

6164. MNXR102057_c1
   H2O + MNXM344 => MNXM332 + MNXM647  (cytosol_1)
   Genes: b0160

6165. MNXR149175_c1_r
   MNXM332 + MNXM735498 => MNXM3 + MNXM741369  (cytosol_1)
   Genes: b1270

6166. MNXR190488_c1
   MNXM3 + MNXM1103086 => MNXM1 + MNXM40333 + MNXM1104555  (cytosol_1)
   Genes: b2750

6167. MNXR145903_c1
   MNXM741334 + MNXM1104555 => 2 MNXM1 + MNXM1103458 + MNXM729076 + MNXM726339  (cytosol_1)
   Genes: b0492 or b2762 or (b2582 and b2762) or (b2762 and b3781)

6168. MNXR152859_c1_r
   MNXM1 + MNXM1103458 + MNXM740696 => MNXM727276 + MNXM2214  (cytosol_1)
   Genes: b2563

6169. MNXR152859_c1
   MNXM727276 + MNXM2214 => MNXM1 + MNXM1103458 + MNXM740696  (cytosol_1)
   Genes: b2563

6170. rxn90016_c1
   MNXM1 + MNXM39 + MNXM1101474 => H2O + MNXM13 + MNXM452  (cytosol_1)
   Genes: b4238

6171. MNXR190954_c1
   MNXM1103104 + MNXM452 => MNXM1 + MNXM1104823 + MNXM572  (cytosol_1)
   Genes: b2066

6172. rxn90072_c1
   MNXM1 + MNXM39 => MNXM13 + MNXM1108018  (cytosol_1)
   Genes: b1501 or b2206 and b4079

6173. MNXR192123_c1
   MNXM1108018 + MNXM1106084 => MNXM520  (cytosol_1)
   Genes: b3682 and b1621 and b3683

6174. MNXR192123_c1_r
   MNXM520 => MNXM1108018 + MNXM1106084  (cytosol_1)
   Genes: b3682 and b1621 and b3683

6175. MNXR192627_c1
   MNXM3 + MNXM741173 + MNXM1106084 => MNXM1 + MNXM9 + MNXM40333 + MNXM1106155  (cytosol_1)
   Genes: b0852

6176. rxn90079_c1
   MNXM1 + MNXM735592 + MNXM10103 => MNXM1104082 + MNXM735910  (cytosol_1)
   Genes: b0038

6177. rxn90080_c1
   MNXM1 + MNXM727182 + MNXM163192 => MNXM1103837 + cpd90013  (cytosol_1)
   Genes: b0038

6178. MNXR99594_c1
   MNXM1 + MNXM39 => MNXM13 + MNXM1108018  (cytosol_1)
   Genes: b2723 or b2722 or b2720 or b2721 or b2719 or b2724

6179. MNXR96326_c1
   MNXM1 + MNXM738702 + MNXM3932 => H2O + MNXM5 + MNXM304  (cytosol_1)
   Genes: b3551 or b3551

6180. MNXR108967_c1
   MNXM3 + MNXM304 + MNXM96174 => MNXM1 + MNXM11 + MNXM728294 + MNXM1905  (cytosol_1)
   Genes: b3973

6181. MNXR151279_c1
   MNXM1 + MNXM728548 + MNXM734522 => MNXM740696 + MNXM737416  (cytosol_1)
   Genes: b3018

6182. MNXR153303_c1
   MNXM1103718 + MNXM737416 => MNXM1 + MNXM11 + MNXM736330  (cytosol_1)
   Genes: b0175

6183. MNXR152979_c1
   H2O + MNXM1 + MNXM2073 => MNXM729302 + MNXM737266  (cytosol_1)
   Genes: b0219

6184. MNXR152947_c1_r
   MNXM1 + MNXM10 + MNXM737266 => H2O + MNXM8 + MNXM473  (cytosol_1)
   Genes: b0312 or b1300 or b1385 or b1415 or b1444 or b1525 or b2661 or b3588

6185. MNXR95722_c1_r
   MNXM1 + MNXM10 + MNXM473 => MNXM8 + MNXM2476  (cytosol_1)
   Genes: b1241 or b1478

6186. MNXR95722_c1
   MNXM8 + MNXM2476 => MNXM1 + MNXM10 + MNXM473  (cytosol_1)
   Genes: b1241 or b1478

6187. MNXR151636_c1_r
   MNXM1 + MNXM10 + MNXM727819 => MNXM8 + MNXM740330  (cytosol_1)
   Genes: b2842

6188. MNXR173233_c1
   MNXM8 + MNXM740330 => MNXM1 + MNXM10 + MNXM735718  (cytosol_1)
   Genes: b1781 or b3012

6189. MNXR147471_c1_r
   MNXM1 + MNXM10 + MNXM315 => MNXM8 + MNXM1100481  (cytosol_1)
   Genes: b1380

6190. MNXR171279_c1
   MNXM1100481 + MNXM1100382 => MNXM1100727 + MNXM57352  (cytosol_1)

6191. MNXR171279_c1_r
   MNXM1100727 + MNXM57352 => MNXM1100481 + MNXM1100382  (cytosol_1)

6192. MNXR189842_c1
   MNXM8 + MNXM1102094 => MNXM1 + MNXM10 + MNXM1105990  (cytosol_1)
   Genes: b0493 or b1241 or b1478

6193. MNXR146215_c1_r
   2 MNXM1 + MNXM10 + MNXM1107683 => H2O + MNXM8 + MNXM1105990  (cytosol_1)
   Genes: b0312 or b1300 or b1385 or b1415 or b1444 or b1525 or b2661 or b3588

6194. MNXR189842_c1_r
   MNXM1 + MNXM10 + MNXM1105990 => MNXM8 + MNXM1102094  (cytosol_1)
   Genes: b0493 or b1241 or b1478

6195. MNXR147637_c1_r
   MNXM1 + MNXM108 + MNXM1102094 => H2O + MNXM1137721  (cytosol_1)
   Genes: b0239

6196. MNXR147637_c1
   H2O + MNXM1137721 => MNXM1 + MNXM108 + MNXM1102094  (cytosol_1)
   Genes: b0239

6197. MNXR134954_c1
   MNXM1 + MNXM727276 + MNXM7607 => MNXM1104352 + MNXM740696  (cytosol_1)
   Genes: b1092

6198. MNXR190988_c1
   H2O + MNXM1104352 => MNXM1 + MNXM236 + MNXM727276  (cytosol_1)
   Genes: b0452

6199. MNXR153049_c1
   MNXM1 + MNXM1137656 + 2 MNXM490899 => H2O + MNXM729383 + MNXM739272  (cytosol_1)
   Genes: b1064

6200. MNXR109551_c1_r
   MNXM1 + MNXM729383 + MNXM735978 + MNXM2466 => 2 MNXM490899 + MNXM5434  (cytosol_1)
   Genes: b1635

6201. MNXR146396_c1
   2 MNXM490899 + MNXM732925 => MNXM1 + MNXM738068 + MNXM726339 + MNXM729383  (cytosol_1)

6202. MNXR134956_c1
   MNXM1 + MNXM738702 + MNXM10116 => MNXM5 + MNXM10035  (cytosol_1)
   Genes: b1093

6203. MNXR134957_c1
   MNXM10035 => H2O + MNXM9168  (cytosol_1)
   Genes: b0180

6204. MNXR134957_c1_r
   H2O + MNXM9168 => MNXM10035  (cytosol_1)
   Genes: b0180

6205. MNXR134956_c1_r
   MNXM5 + MNXM10035 => MNXM1 + MNXM738702 + MNXM10116  (cytosol_1)
   Genes: b1093

6206. MNXR136233_c1
   2 MNXM1 + MNXM11395 => MNXM13 + MNXM7306  (cytosol_1)
   Genes: b4160

6207. MNXR136232_c1
   2 MNXM1 + MNXM11361 => MNXM13 + MNXM7295  (cytosol_1)
   Genes: b4160

6208. MNXR136231_c1
   2 MNXM1 + MNXM11397 => MNXM13 + MNXM7307  (cytosol_1)
   Genes: b4160

6209. MNXR149443_c1
   MNXM1 + MNXM738702 + MNXM735438 + MNXM90440 => H2O + MNXM5 + MNXM1104278  (cytosol_1)
   Genes: b0662

6210. MNXR149256_c1
   MNXM1102072 + MNXM1104278 => MNXM1 + MNXM1102167 + MNXM232  (cytosol_1)
   Genes: b2232

6211. MNXR144963_c1
   MNXM1 + MNXM29 + MNXM741253 => MNXM13 + MNXM740461  (cytosol_1)
   Genes: b2903

6212. MNXR136230_c1
   2 MNXM1 + MNXM11399 => MNXM13 + MNXM7308  (cytosol_1)
   Genes: b4160

6213. MNXR136229_c1
   2 MNXM1 + MNXM11359 => MNXM13 + MNXM7294  (cytosol_1)
   Genes: b4160

6214. MNXR137141_c1
   H2O + MNXM1 + MNXM8868 => MNXM1105732 + MNXM738804  (cytosol_1)
   Genes: b0168 or b4328 and b0828 or b2385 or b0932 or b4260 or b4328 and b0828 or b2523

6215. MNXR154428_c1_r
   MNXM1 + MNXM1105732 + MNXM1093688 => MNXM23 + MNXM1692  (cytosol_1)

6216. MNXR96341_c1_r
   2 MNXM1 + MNXM1105732 + MNXM304 => MNXM738068 + MNXM1020  (cytosol_1)

6217. MNXR174220_c1
   2 MNXM1102072 + MNXM738068 + MNXM1020 => 2 MNXM1103313 + MNXM1105732 + MNXM304 + 2 MNXM738804  (cytosol_1)
   Genes: b0775

6218. MNXR138195_c1_r
   MNXM1105732 + MNXM1107418 => MNXM738068  (cytosol_1)
   Genes: b2530

6219. MNXR104380_c1
   MNXM738068 + MNXM820 => MNXM1 + MNXM25 + MNXM319  (cytosol_1)
   Genes: b3939

6220. MNXR136228_c1
   2 MNXM1 + MNXM11393 => MNXM13 + MNXM7305  (cytosol_1)
   Genes: b4160

6221. MNXR190835_c1
   MNXM1 + MNXM3 + MNXM727276 + MNXM1105736 => MNXM9 + MNXM40333 + MNXM3411  (cytosol_1)
   Genes: b0037 or b0037

6222. MNXR97053_c1_r
   MNXM40333 + MNXM411 => MNXM3 + MNXM266  (cytosol_1)
   Genes: b0910

6223. MNXR97053_c1
   MNXM3 + MNXM266 => MNXM40333 + MNXM411  (cytosol_1)
   Genes: b0910

6224. MNXR96117_c1_r
   MNXM40333 + MNXM735047 => MNXM3 + MNXM432  (cytosol_1)
   Genes: b0474

6225. MNXR154512_c1
   MNXM3 + MNXM1108056 => MNXM1 + MNXM40333 + MNXM1092879  (cytosol_1)
   Genes: b1511

6226. MNXR160216_c1
   MNXM1092879 => MNXM1092878  (cytosol_1)
   Genes: b1518

6227. MNXR114610_c1
   2 MNXM1 + MNXM1101289 + MNXM2758 => MNXM11 + MNXM13 + MNXM662  (cytosol_1)
   Genes: b3993

6228. MNXR190076_c1
   MNXM1 + MNXM726092 + MNXM3054 => H2O + MNXM728294 + MNXM1104368  (cytosol_1)
   Genes: b0827

6229. MNXR189259_c1
   MNXM1103718 + MNXM1104368 => MNXM11 + MNXM1103700  (cytosol_1)
   Genes: b2877

6230. MNXR114873_c1
   MNXM1103553 + MNXM1104368 => MNXM11 + MNXM11740  (cytosol_1)
   Genes: b3857

6231. MNXR140619_c1
   MNXM1 + MNXM1104368 + MNXM1193 => H2O + MNXM1101269  (cytosol_1)
   Genes: b3857

6232. MNXR140619_c1_r
   H2O + MNXM1101269 => MNXM1 + MNXM1104368 + MNXM1193  (cytosol_1)
   Genes: b3857

6233. MNXR176056_c1
   MNXM1 + MNXM738702 + MNXM727019 => MNXM5 + MNXM727159  (cytosol_1)
   Genes: b1288